# Phosphonate and phosphinate metabolism - Paenibacillus sp. RUD330
KEGG pathway prud00440
Organism: Paenibacillus sp. RUD330 (Prokaryotes > Bacteria > Bacilli > Paenibacillus)
Derived from the reference map by orthology, which does not show that the pathway is active here.
Only part of this genome's gene assignments is listed here.
Class: Metabolism > Metabolism of other amino acids

Natural products containing carbon-phosphorous bonds, so-called C-P compounds, are derivatives of phosphonate and phosphinate with substitution of alkyl group for hydrogen of phosphorus-hydrogen bonds. C-P compounds have been found in many organisms, but only protists and bacteria, mostly Actinobacteria, have biosynthetic capacity. A common reaction in the biosynthetic pathway is C-P bond forming reaction from phosphoenolpyruvate (PEP) to phosphonopyruvate (PnPy) catalyzed by PEP phosphomutase. 2-Aminoethylphosphonate (AEP) is the most abundant C-P compound in the natural world. AEP derivatives include phosphonoprotein, phosphonoglycan, and phosphonolipid. Other known C-P compounds are bioactive substances used in medicine (antibiotics) and agriculture (herbicide) such as fosfomycin, FR-33289, rhizocticin, and bialaphos.

Reactions:
- 2-Aminoethylphosphonate => Phosphonoacetaldehyde. 2-Aminoethylphosphonate + Pyruvate <=> Phosphonoacetaldehyde + L-Alanine (R04152, EC 2.6.1.37). Catalysed by 2-aminoethylphosphonate-pyruvate transaminase: phnW (CIC07_15340).
